Transport, extracellular in Bifidobacterium longum
Subsystem of Bifidobacterium_longum_MODEL (pavan-kumar-s/community_modelling), a genome-scale metabolic model of Bifidobacterium longum. It holds 22 reactions and 12 genes.
The model file names no subsystems; reactions are grouped by the subsystem or pathway that their identifiers have in BiGG, VMH, KEGG or MetaCyc, so a group may be only a fragment of its pathway.

1. Ammonia transport via diffusion
   NH3 [extracellular space] <-> NH3 [cytosol]
   Genes: Bifidobacterium_longum.CDS.1932

2. Inorganic phosphate transporter, EC 2.A.20.-.-
   Phosphate [cytosol] + H+ [cytosol] -> Phosphate [extracellular space] + H+ [extracellular space]
   Genes: Bifidobacterium_longum.CDS.419

3. Proton sodium antiport
   2 H+ [cytosol] + Na+ [extracellular space] <-> 2 H+ [extracellular space] + Na+ [cytosol]
   Genes: Bifidobacterium_longum.CDS.1635 or Bifidobacterium_longum.CDS.504 or Bifidobacterium_longum.CDS.1213 or Bifidobacterium_longum.CDS.159 or Bifidobacterium_longum.CDS.90 or Bifidobacterium_longum.CDS.363

4. H2Ot5
   H2O [extracellular space] <-> H2O [cytosol]
   Genes: Bifidobacterium_longum.CDS.784

5. ARGt2
   L-Arginine [extracellular space] + H+ [extracellular space] <-> L-Arginine [cytosol] + H+ [cytosol]
   Genes: Bifidobacterium_longum.CDS.549 and Bifidobacterium_longum.CDS.578

6. Methanol diffusion
   Methanol [extracellular space] <-> Methanol [cytosol]

7. PHEt6, EC 2.A.3.1.-
   L-Phenylalanine [extracellular space] + H+ [extracellular space] <-> L-Phenylalanine [cytosol] + H+ [cytosol]
   Genes: Bifidobacterium_longum.CDS.1752

8. L-cysteine reversible transport via proton symport
   H+ [extracellular space] + L-Cysteine [extracellular space] <-> L-Cysteine [cytosol] + H+ [cytosol]

9. Nicotinate transport (Plasma membrane)
   Niacin [extracellular space] <-> Niacin [cytosol]

10. Biotin uptake
   BIOT [extracellular space] + H+ [extracellular space] <-> BIOT [cytosol] + H+ [cytosol]

11. glycine transport in/out via proton symport, EC 2.A.3.1.-
   Glycine [extracellular space] + H+ [extracellular space] <-> H+ [cytosol] + Glycine [cytosol]

12. GLUt2
   L-Glutamate [extracellular space] + H+ [extracellular space] <-> L-Glutamate [cytosol] + H+ [cytosol]

13. L-valine transport in via proton symport
   H+ [extracellular space] + L-Valine [extracellular space] <-> L-Valine [cytosol] + H+ [cytosol]

14. Transport of putrescine, extracellular
   Putrescine [extracellular space] + H+ [extracellular space] <-> H+ [cytosol] + Putrescine [cytosol]

15. spermidine transport in via proton antiport
   H+ [extracellular space] + Spermidine [cytosol] <-> Spermidine [extracellular space] + H+ [cytosol]

16. Pantothenate reversible transport via proton symport
   H+ [extracellular space] + PAN [extracellular space] <-> H+ [cytosol] + PAN [cytosol]

17. L-alanine transport in via proton symport
   L-Alanine [extracellular space] + H+ [extracellular space] <-> H+ [cytosol] + L-Alanine [cytosol]

18. Cob(1)alamin transport via ABC system (periplasm), EC 3.6.3.33
   H2O [cytosol] + Cbl [extracellular space] + ATP [cytosol] <-> Phosphate [cytosol] + Cbl [cytosol] + ADP [cytosol] + H+ [cytosol]

19. S-adenosylmethionine permease SAM3
   H+ [extracellular space] + S-Adenosyl-L-methionine [extracellular space] <-> S-Adenosyl-L-methionine [cytosol] + H+ [cytosol]

20. L-lysine transport out via proton antiport reversible
   L-Lysine [cytosol] + H+ [extracellular space] <-> L-Lysine [extracellular space] + H+ [cytosol]

21. Thiamine transporter
   Thiamin [extracellular space] + H+ [extracellular space] <-> H+ [cytosol] + Thiamin [cytosol]

22. GABA-specific permease
   H+ [extracellular space] + 5-Aminolevulinate [extracellular space] -> 5-Aminolevulinate [cytosol] + H+ [cytosol]

Genes: Bifidobacterium_longum.CDS.1932, Bifidobacterium_longum.CDS.419, Bifidobacterium_longum.CDS.1635, Bifidobacterium_longum.CDS.504, Bifidobacterium_longum.CDS.1213, Bifidobacterium_longum.CDS.159, Bifidobacterium_longum.CDS.90, Bifidobacterium_longum.CDS.363, Bifidobacterium_longum.CDS.784, Bifidobacterium_longum.CDS.549, Bifidobacterium_longum.CDS.578, Bifidobacterium_longum.CDS.1752